A KEGG organism pathway
Organism: Enterobacter sp. Crenshaw (Prokaryotes > Bacteria > Enterobacteria > Enterobacter)
Genes are placed on KEGG's reference pathway by orthology. The organism may not use every step.
Only part of this genome's gene assignments is listed here.

Reaction sequence 1 (genes listed for only part of it):
1. Acetyl-CoA + Oxaloacetate <=> Citrate. Reaction R00351.
2. Citrate <=> cis-Aconitate. Citrate <=> cis-Aconitate + H2O (R01325, EC 4.2.1.3). Catalysed by aconitate hydratase 2 / 2-methylisocitrate dehydratase: acnB (NWV12_03565).
3. cis-Aconitate <=> Isocitrate. Isocitrate <=> cis-Aconitate + H2O (R01900, EC 4.2.1.3). Catalysed by aconitate hydratase 2 / 2-methylisocitrate dehydratase: acnB.
4. Isocitrate => Glyoxylate. Isocitrate <=> Succinate + Glyoxylate (R00479, EC 4.1.3.1). Catalysed by isocitrate/methylisocitrate lyase: aceA (NWV12_01120).
5. Acetyl-CoA + Glyoxylate => (S)-Malate. Reaction R00472 or R00473 then R10612.
6. (S)-Malate <=> Oxaloacetate. (S)-Malate + NAD+ <=> Oxaloacetate + NADH + H+ (R00342, EC 1.1.1.37). Catalysed by malate dehydrogenase: mdh (NWV12_19715).

Further reactions:
  2-Phosphoglycolate => Glycolate. 2-Phosphoglycolate + H2O <=> Glycolate + Orthophosphate (R01334, EC 3.1.3.18). Catalysed by phosphoglycolate phosphatase: gph (NWV12_20330).
  Hydrogen peroxide => Oxygen. 2 Hydrogen peroxide <=> Oxygen + 2 H2O (R00009, EC 1.11.1.6). Catalysed by catalase: katE (NWV12_08870).
  Hydroxypyruvate => D-Glycerate. D-Glycerate + NAD+ <=> Hydroxypyruvate + NADH + H+ (R01388, EC 1.1.1.81). Catalysed by glyoxylate/hydroxypyruvate/2-ketogluconate reductase: ghrB (NWV12_00840); glyoxylate/hydroxypyruvate reductase: ghrA (NWV12_07810).
  Hydroxypyruvate => D-Glycerate. D-Glycerate + NADP+ <=> Hydroxypyruvate + NADPH + H+ (R01392, EC 1.1.1.79, 1.1.1.81). Catalysed by glyoxylate/hydroxypyruvate/2-ketogluconate reductase: ghrB; glyoxylate/hydroxypyruvate reductase: ghrA.
  Glycine => Ammonia. Glycine + Tetrahydrofolate + NAD+ <=> 5,10-Methylenetetrahydrofolate + Ammonia + CO2 + NADH + H+ (R01221, EC 1.4.1.27). Catalysed by dihydrolipoyl dehydrogenase: lpdA (NWV12_03550); glycine cleavage system T protein (aminomethyltransferase): gcvT (NWV12_18220); glycine cleavage system H protein: gcvH (NWV12_18215).
  Formate <=> CO2. Formate + NAD+ <=> H+ + CO2 + NADH (R00519, EC 1.17.1.9). Catalysed by formate dehydrogenase subunit gamma: fdoI (NWV12_21700).
  Glycolate <=> Glyoxylate. Glycolate + NADP+ <=> Glyoxylate + NADPH + H+ (R00465, EC 1.1.1.79). Catalysed by glyoxylate/hydroxypyruvate/2-ketogluconate reductase: ghrB; glyoxylate/hydroxypyruvate reductase: ghrA.
  L-Glutamate => L-Glutamine. ATP + L-Glutamate + Ammonia <=> ADP + Orthophosphate + L-Glutamine (R00253, EC 6.3.1.2). Catalysed by glutamine synthetase: glnA (NWV12_21770).
  D-Glycerate <=> 2-Hydroxy-3-oxopropanoate. D-Glycerate + NAD+ <=> 2-Hydroxy-3-oxopropanoate + NADH + H+ (R01745, EC 1.1.1.60). Catalysed by 2-hydroxy-3-oxopropionate reductase: garR (NWV12_19270).
  D-Glycerate <=> 2-Hydroxy-3-oxopropanoate. D-Glycerate + NADP+ <=> 2-Hydroxy-3-oxopropanoate + NADPH + H+ (R01747, EC 1.1.1.60). Catalysed by 2-hydroxy-3-oxopropionate reductase: garR.
  Acetate => Acetyl-CoA. ATP + Acetate + CoA <=> AMP + Diphosphate + Acetyl-CoA (R00235, EC 6.2.1.1). Catalysed by acetyl-CoA synthetase: acs (NWV12_01595).
  4-Hydroxy-2-oxoglutarate <=> Pyruvate + Glyoxylate (R00470, EC 4.1.3.42). Catalysed by 2-dehydro-3-deoxyphosphogluconate aldolase / (4S)-4-hydroxy-2-oxoglutarate aldolase: kdgA (NWV12_13445).
  N-Formylderivatives => Formate. 10-Formyltetrahydrofolate + H2O <=> Formate + Tetrahydrofolate (R00944, EC 3.5.1.10). Catalysed by formyltetrahydrofolate deformylase: purU (NWV12_12725).

The pathway described above: Glyoxylate and dicarboxylate metabolism - Enterobacter sp. Crenshaw
KEGG pathway entc00630
Class: Metabolism > Carbohydrate metabolism

Modules complete in this genome:
  Glyoxylate cycle (M00012)
